# Metabolic pathways - Hydrogenophilus thermoluteolus (part 5 of 7)
KEGG pathway htl01100
Organism: Hydrogenophilus thermoluteolus (Prokaryotes > Bacteria > other Pseudomonadota > Hydrogenophilus)
Derived from the reference map by orthology, which does not show that the pathway is active here.

## Pyridoxal phosphate biosynthesis, erythrose-4P => pyridoxal-P (module M00124, partly present)
Step 1: D-Erythrose 4-phosphate <=> 4-Phospho-D-erythronate. Reaction R01825. No gene is listed for this step.
Step 2: 4-Phospho-D-erythronate <=> 2-Oxo-3-hydroxy-4-phosphobutanoate. Reaction R04210. No gene is listed for this step.
Step 3: 2-Oxo-3-hydroxy-4-phosphobutanoate <=> O-Phospho-4-hydroxy-L-threonine. O-Phospho-4-hydroxy-L-threonine + 2-Oxoglutarate <=> 2-Oxo-3-hydroxy-4-phosphobutanoate + L-Glutamate (R05085, EC 2.6.1.52). Catalysed by phosphoserine aminotransferase: HPTL_1837.
Step 4: O-Phospho-4-hydroxy-L-threonine <=> 2-Amino-3-oxo-4-phosphonooxybutyrate. O-Phospho-4-hydroxy-L-threonine + NAD+ <=> 2-Amino-3-oxo-4-phosphonooxybutyrate + NADH + H+ (R05681, EC 1.1.1.262). Catalysed by 4-hydroxythreonine-4-phosphate dehydrogenase: HPTL_1251.
Step 5: 2-Amino-3-oxo-4-phosphonooxybutyrate <=> 3-Amino-2-oxopropyl phosphate. 2-Amino-3-oxo-4-phosphonooxybutyrate <=> 3-Amino-2-oxopropyl phosphate + CO2 (R07406, EC 1.1.1.262). Catalysed by 4-hydroxythreonine-4-phosphate dehydrogenase: HPTL_1251.
Step 6: 3-Amino-2-oxopropyl phosphate <=> Pyridoxine phosphate. 3-Amino-2-oxopropyl phosphate + 1-Deoxy-D-xylulose 5-phosphate <=> Pyridoxine phosphate + Orthophosphate + 2 H2O (R05838, EC 2.6.99.2). Catalysed by pyridoxine 5-phosphate synthase: HPTL_0364.
Step 7: Pyridoxine phosphate <=> Pyridoxal phosphate. Pyridoxine phosphate + Oxygen <=> Hydrogen peroxide + Pyridoxal phosphate (R00278, EC 1.4.3.5). Catalysed by pyridoxamine 5'-phosphate oxidase: pdxH (HPTL_0041).

## Methylcitrate cycle (module M00982, partly present)
Step 1: Oxaloacetate + Propanoyl-CoA <=> 2-Methylcitrate. Reaction R00931. No gene is listed for this step.
Step 2: 2-Methylcitrate <=> 2-Methyl-trans-aconitate. Reaction R11263. No gene is listed for this step.
Step 3: 2-Methyl-trans-aconitate <=> (Z)-But-2-ene-1,2,3-tricarboxylate. Reaction R11264. No gene is listed for this step.
Step 4: (Z)-But-2-ene-1,2,3-tricarboxylate <=> (2S,3R)-3-Hydroxybutane-1,2,3-tricarboxylate. (2S,3R)-3-Hydroxybutane-1,2,3-tricarboxylate <=> (Z)-But-2-ene-1,2,3-tricarboxylate + H2O (R04425, EC 4.2.1.99). Catalysed by aconitate hydratase 2 / 2-methylisocitrate dehydratase: HPTL_1714; aconitate hydratase A / 2-methylisocitrate dehydratase: acnA.
Step 5: (2S,3R)-3-Hydroxybutane-1,2,3-tricarboxylate <=> Succinate. (2S,3R)-3-Hydroxybutane-1,2,3-tricarboxylate <=> Pyruvate + Succinate (R00409, EC 4.1.3.30). Catalysed by isocitrate/methylisocitrate lyase: HPTL_0332.
Step 6: Succinate <=> Fumarate. Reaction R02164 (sdhA, sdhB, sdhC, sdhD), as in step 8 of module M00009.
Step 7: Fumarate <=> (S)-Malate. Reaction R01082 (fumA), as in step 9 of module M00009.
Step 8: (S)-Malate <=> Oxaloacetate. Reaction R00342 (mdh), as in step 10 of module M00009.

## Denitrification, nitrate => nitrogen (module M00529, partly present)
Step 1: Nitrate <=> Nitrite. Reaction R00798 (HPTL_0748), as in step 1 of module M00531.
Step 2: Nitrite <=> Nitric oxide. Nitric oxide + H2O + Ferricytochrome c <=> Nitrite + Ferrocytochrome c + H+ (R00783, EC 1.7.2.1). Catalysed by nitrite reductase (NO-forming) / hydroxylamine reductase: nirS (HPTL_0920). Alternatively: Nitric oxide + H2O + Oxidized azurin <=> Nitrite + Reduced azurin + H+ (R00785, EC 1.7.2.1). Catalysed by nitrite reductase (NO-forming) / hydroxylamine reductase: nirS.
Step 3: Nitric oxide <=> Nitrous oxide. 2 Nitric oxide + 2 Ferrocytochrome c + 2 H+ <=> Nitrous oxide + 2 Ferricytochrome c + H2O (R00294, EC 1.7.2.5). Catalysed by nitric oxide reductase subunit C: norC (HPTL_0931); nitric oxide reductase subunit B: norB (HPTL_0930).
Step 4: Nitrous oxide <=> Nitrogen. Reaction R02804. No gene is listed for this step.

## Adenine ribonucleotide degradation, AMP => Urate (module M00958, partly present)
Step 1: AMP <=> IMP. Reaction R00181. No gene is listed for this step.
Step 2: IMP <=> Inosine. IMP + H2O <=> Inosine + Orthophosphate (R01126, EC 3.1.3.5). Catalysed by 5'/3'-nucleotidase: surE (HPTL_1821).
Step 3: From the substrate of step 1: AMP <=> Adenosine. AMP + H2O <=> Adenosine + Orthophosphate (R00183, EC 3.1.3.5). Catalysed by 5'/3'-nucleotidase: surE.
Step 4: Adenosine <=> Inosine. Adenosine + H2O <=> Inosine + Ammonia (R01560, EC 3.5.4.4). Catalysed by purine-nucleoside/S-methyl-5'-thioadenosine phosphorylase / adenosine deaminase: HPTL_1377.
Step 5: Inosine <=> Hypoxanthine. Inosine + Orthophosphate <=> Hypoxanthine + alpha-D-Ribose 1-phosphate (R01863, EC 2.4.2.1). Catalysed by purine-nucleoside/S-methyl-5'-thioadenosine phosphorylase / adenosine deaminase: HPTL_1377.
Step 6: Hypoxanthine <=> Xanthine. Reaction R01768 or R01769. No gene is listed for this step.
Step 7: Xanthine <=> Urate. Reaction R02103 or R02107. No gene is listed for this step.

## Polyamine biosynthesis, arginine => agmatine => putrescine => spermidine (module M00133, partly present)
Step 1: L-Arginine <=> Agmatine. L-Arginine <=> Agmatine + CO2 (R00566, EC 4.1.1.19). Catalysed by arginine decarboxylase: HPTL_0908.
Step 2: Agmatine <=> Putrescine. Reaction R01157. No gene is listed for this step.
Step 3: New starting compound: S-Adenosyl-L-methionine <=> S-Adenosylmethioninamine. S-Adenosyl-L-methionine + H+ <=> S-Adenosylmethioninamine + CO2 (R00178, EC 4.1.1.50). Catalysed by S-adenosylmethionine decarboxylase: HPTL_2080.
Step 4: S-Adenosylmethioninamine + Putrescine <=> Spermidine. S-Adenosylmethioninamine + Putrescine <=> 5'-Methylthioadenosine + Spermidine (R01920, EC 2.5.1.16). Catalysed by spermidine synthase: HPTL_2079.

## C1-unit interconversion, prokaryotes (module M00140, partly present)
Step 1: Tetrahydrofolate <=> 5,10-Methylenetetrahydrofolate. Reaction R00945 (HPTL_1282), as in step 1 of module M00346.
Step 2: 5,10-Methylenetetrahydrofolate <=> 5,10-Methenyltetrahydrofolate. 5,10-Methylenetetrahydrofolate + NADP+ <=> 5,10-Methenyltetrahydrofolate + NADPH (R01220, EC 1.5.1.5). Catalysed by methylenetetrahydrofolate dehydrogenase (NADP+) / methenyltetrahydrofolate cyclohydrolase: folD (HPTL_0850).
Step 3: 5,10-Methenyltetrahydrofolate <=> 10-Formyltetrahydrofolate. 5,10-Methenyltetrahydrofolate + H2O <=> 10-Formyltetrahydrofolate + H+ (R01655, EC 3.5.4.9). Catalysed by methylenetetrahydrofolate dehydrogenase (NADP+) / methenyltetrahydrofolate cyclohydrolase: folD.
Step 4: 10-Formyltetrahydrofolate <=> Tetrahydrofolate. Reaction R00943. No gene is listed for this step.

## Tyrosine degradation, tyrosine => homogentisate (module M00044, partly present)
Step 1: L-Tyrosine <=> 3-(4-Hydroxyphenyl)pyruvate. Reaction R00734 (hisC, HPTL_1835, HPTL_0337), as in step 3 of module M00025.
Step 2: 3-(4-Hydroxyphenyl)pyruvate <=> Homogentisate. Reaction R02521. No gene is listed for this step.
Step 3: Homogentisate <=> 4-Maleylacetoacetate. Reaction R02519. No gene is listed for this step.
Step 4: 4-Maleylacetoacetate <=> 4-Fumarylacetoacetate (R03181, EC 5.2.1.2). Catalysed by maleylacetoacetate isomerase: HPTL_0477.
Step 5: 4-Fumarylacetoacetate <=> Acetoacetate + Fumarate. Acetoacetate + Fumarate <=> 4-Fumarylacetoacetate + H2O (R01364, EC 3.7.1.2). Catalysed by fumarylacetoacetate (FAA) hydrolase: HPTL_0478.

## Pantothenate biosynthesis, valine/L-aspartate => pantothenate (module M00119, partly present)
Step 1: L-Valine <=> 3-Methyl-2-oxobutanoic acid. Reaction R01214 (HPTL_1453), as in step 5 of module M00019.
Step 2: 3-Methyl-2-oxobutanoic acid <=> 2-Dehydropantoate. 5,10-Methylenetetrahydrofolate + 3-Methyl-2-oxobutanoic acid + H2O <=> Tetrahydrofolate + 2-Dehydropantoate (R01226, EC 2.1.2.11). Catalysed by 3-methyl-2-oxobutanoate hydroxymethyltransferase: panB (HPTL_1617).
Step 3: 2-Dehydropantoate <=> (R)-Pantoate. Reaction R02472. No gene is listed for this step.
Step 4: New starting compound: L-Aspartate <=> beta-Alanine. Reaction R00489. No gene is listed for this step.
Step 5: (R)-Pantoate + beta-Alanine <=> Pantothenate. ATP + (R)-Pantoate + beta-Alanine <=> AMP + Diphosphate + Pantothenate (R02473, EC 6.3.2.1). Catalysed by pantoate--beta-alanine ligase: panC (HPTL_1618).

## Isoleucine biosynthesis, pyruvate => 2-oxobutanoate (module M00535, partly present)
Step 1: Pyruvate <=> (R)-2-Methylmalate. Reaction R07399. No gene is listed for this step.
Step 2: (R)-2-Methylmalate <=> 2-Methylmaleate. (R)-2-Methylmalate <=> 2-Methylmaleate + H2O (R03896, EC 4.2.1.35). Catalysed by 3-isopropylmalate/(R)-2-methylmalate dehydratase large subunit: HPTL_1224; 3-isopropylmalate/(R)-2-methylmalate dehydratase small subunit: HPTL_1222.
Step 3: 2-Methylmaleate <=> D-erythro-3-Methylmalate. 2-Methylmaleate + H2O <=> D-erythro-3-Methylmalate (R03898, EC 4.2.1.35). Catalysed by 3-isopropylmalate/(R)-2-methylmalate dehydratase large subunit: HPTL_1224; 3-isopropylmalate/(R)-2-methylmalate dehydratase small subunit: HPTL_1222.
Step 4: D-erythro-3-Methylmalate <=> 2-Oxobutanoate. 2-Oxobutanoate + CO2 + NADH + H+ <=> D-erythro-3-Methylmalate + NAD+ (R00994, EC 1.1.1.85). Catalysed by 3-isopropylmalate dehydrogenase: HPTL_1221.

## Thiamine salvage pathway, HMP/HET => TMP (module M00899, partly present)
Step 1: 5-(2-Hydroxyethyl)-4-methylthiazole <=> 4-Methyl-5-(2-phosphooxyethyl)thiazole. Reaction R04448. No gene is listed for this step.
Step 2: New starting compound: 4-Amino-5-hydroxymethyl-2-methylpyrimidine <=> 4-Amino-2-methyl-5-(phosphooxymethyl)pyrimidine. ATP + 4-Amino-5-hydroxymethyl-2-methylpyrimidine <=> ADP + 4-Amino-2-methyl-5-(phosphooxymethyl)pyrimidine (R03471, EC 2.7.1.49). Catalysed by hydroxymethylpyrimidine/phosphomethylpyrimidine kinase: HPTL_1928.
Step 3: 4-Amino-2-methyl-5-(phosphooxymethyl)pyrimidine <=> 4-Amino-5-hydroxymethyl-2-methylpyrimidine diphosphate. Reaction R04509 (HPTL_1928), as in step 7 of module M00127.
Step 4: 4-Amino-5-hydroxymethyl-2-methylpyrimidine diphosphate + 4-Methyl-5-(2-phosphooxyethyl)thiazole <=> Thiamin monophosphate. 4-Amino-5-hydroxymethyl-2-methylpyrimidine diphosphate + 4-Methyl-5-(2-phosphooxyethyl)thiazole <=> Diphosphate + Thiamin monophosphate (R03223, EC 2.5.1.3). Catalysed by thiamine-phosphate pyrophosphorylase: HPTL_1803.

## Serine biosynthesis, glycerate-3P => serine (module M00020, partly present)
Step 1: 3-Phospho-D-glycerate <=> 3-Phosphonooxypyruvate. Reaction R01513. No gene is listed for this step.
Step 2: 3-Phosphonooxypyruvate <=> O-Phospho-L-serine. O-Phospho-L-serine + 2-Oxoglutarate <=> 3-Phosphonooxypyruvate + L-Glutamate (R04173, EC 2.6.1.52). Catalysed by phosphoserine aminotransferase: HPTL_1837.
Step 3: O-Phospho-L-serine <=> L-Serine. O-Phospho-L-serine + H2O <=> L-Serine + Orthophosphate (R00582, EC 3.1.3.3). Catalysed by phosphoserine phosphatase: HPTL_0875; phosphoserine / homoserine phosphotransferase: HPTL_2061.

## C10-C20 isoprenoid biosynthesis, bacteria (module M00364, partly present)
Step 1: Dimethylallyl diphosphate + Isopentenyl diphosphate <=> Geranyl diphosphate. Dimethylallyl diphosphate + Isopentenyl diphosphate <=> Diphosphate + Geranyl diphosphate (R01658, EC 2.5.1.1). Catalysed by farnesyl diphosphate synthase: HPTL_0320.
Step 2: Geranyl diphosphate + Isopentenyl diphosphate <=> trans,trans-Farnesyl diphosphate. Geranyl diphosphate + Isopentenyl diphosphate <=> Diphosphate + trans,trans-Farnesyl diphosphate (R02003, EC 2.5.1.10). Catalysed by farnesyl diphosphate synthase: HPTL_0320.
Step 3: trans,trans-Farnesyl diphosphate + Isopentenyl diphosphate <=> Geranylgeranyl diphosphate. Reaction R02061. No gene is listed for this step.

## Methionine degradation (module M00035, partly present)
Step 1: L-Methionine <=> S-Adenosyl-L-methionine. Orthophosphate + Diphosphate + S-Adenosyl-L-methionine <=> ATP + L-Methionine + H2O (R00177, EC 2.5.1.6). Catalysed by S-adenosylmethionine synthetase: HPTL_1847.
Step 2: S-Adenosyl-L-methionine <=> S-Adenosyl-L-homocysteine. Reaction R04858. No gene is listed for this step.
Step 3: S-Adenosyl-L-homocysteine <=> L-Homocysteine. S-Adenosyl-L-homocysteine + H2O <=> Adenosine + L-Homocysteine (R00192, EC 3.13.2.1). Catalysed by adenosylhomocysteinase: HPTL_1849.
Step 4: L-Serine + L-Homocysteine <=> L-Cystathionine. Reaction R01290. No gene is listed for this step.

## Propanoyl-CoA metabolism, propanoyl-CoA => succinyl-CoA (module M00741, partly present)
Step 1: Propanoyl-CoA <=> (S)-Methylmalonyl-CoA. ATP + Propanoyl-CoA + HCO3- <=> ADP + Orthophosphate + (S)-Methylmalonyl-CoA (R01859, EC 6.4.1.3). Catalysed by propionyl-CoA carboxylase alpha subunit: HPTL_0244; propionyl-CoA carboxylase beta subunit: HPTL_0243.
Step 2: (S)-Methylmalonyl-CoA <=> (R)-Methylmalonyl-CoA. Reaction R02765. No gene is listed for this step.
Step 3: (R)-Methylmalonyl-CoA <=> Succinyl-CoA (R00833, EC 5.4.99.2). Catalysed by methylmalonyl-CoA mutase: HPTL_0241.

## Glycogen degradation, glycogen => glucose-6P (module M00855, partly present)
Step 1: Starch <=> D-Glucose 1-phosphate. Starch + Orthophosphate <=> Amylose + D-Glucose 1-phosphate (R02111, EC 2.4.1.1). Catalysed by glycogen phosphorylase: glgP (HPTL_0890); 4-alpha-glucanotransferase: HPTL_0887.
Step 2: D-Glucose 1-phosphate <=> D-Glucose 6-phosphate (R08639, EC 5.4.2.2). Catalysed by phosphomannomutase / phosphoglucomutase: HPTL_1455.

## Guanine ribonucleotide degradation, GMP => Urate (module M00959, partly present)
Step 1: GMP <=> Guanosine. GMP + H2O <=> Guanosine + Orthophosphate (R01227, EC 3.1.3.5). Catalysed by 5'/3'-nucleotidase: surE.
Step 2: Guanosine <=> Guanine. Guanosine + Orthophosphate <=> Guanine + alpha-D-Ribose 1-phosphate (R02147, EC 2.4.2.1). Catalysed by purine-nucleoside/S-methyl-5'-thioadenosine phosphorylase / adenosine deaminase: HPTL_1377.
Step 3: Guanine <=> Xanthine. Reaction R01676. No gene is listed for this step.
Step 4: Xanthine <=> Urate. Reaction R02103 or R02107. No gene is listed for this step.

## Dimethylsulfoniopropionate (DMSP) degradation, demethylation pathway, DMSP => methanethiol (module M00990, partly present)
Step 1: S,S-Dimethyl-beta-propiothetin <=> 3-(Methylthio)propanoate. Reaction R10333. No gene is listed for this step.
Step 2: 3-(Methylthio)propanoate <=> 3-(Methylthio)propanoyl-CoA. ATP + 3-(Methylthio)propanoate + CoA <=> AMP + Diphosphate + 3-(Methylthio)propanoyl-CoA (R10820, EC 6.2.1.44). Catalysed by 3-(methylthio)propionyl---CoA ligase: HPTL_1100.
Step 3: 3-(Methylthio)propanoyl-CoA <=> 3-(Methylthio)acryloyl-CoA. 3-(Methylthio)propanoyl-CoA + Acceptor <=> 3-(Methylthio)acryloyl-CoA + Reduced acceptor (R11130, EC 1.3.99.41). Catalysed by 3-(methylsulfanyl)propanoyl-CoA dehydrogenase: HPTL_1019.
Step 4: 3-(Methylthio)acryloyl-CoA <=> Methanethiol + Acetaldehyde. Reaction R10936. No gene is listed for this step.

## UDP-MurNAc biosynthesis, anhMurNAc => UDP-MurNAc (module M00996, partly present)
Step 1: 1,6-Anhydro-N-acetyl-beta-muramate <=> N-Acetylmuramic acid 6-phosphate. Reaction R12755. No gene is listed for this step.
Step 2: N-Acetylmuramic acid 6-phosphate <=> N-Acetylmuramate. Reaction R11785. No gene is listed for this step.
Step 3: N-Acetylmuramate <=> N-Acetylmuramic acid alpha-1-phosphate. N-Acetylmuramate + ATP <=> N-Acetylmuramic acid alpha-1-phosphate + ADP (R11024, EC 2.7.1.221). Catalysed by N-acetylmuramate 1-kinase: HPTL_1254.
Step 4: N-Acetylmuramic acid alpha-1-phosphate <=> UDP-N-acetylmuramate. N-Acetylmuramic acid alpha-1-phosphate + UTP <=> UDP-N-acetylmuramate + Diphosphate (R11025, EC 2.7.7.99). Catalysed by N-acetyl-alpha-D-muramate 1-phosphate uridylyltransferase: HPTL_1255.

## Further reactions
* (25R)-3alpha,7alpha,12alpha-Trihydroxy-5beta-cholestan-26-oyl-CoA <=> (25S)-3alpha,7alpha,12alpha-Trihydroxy-5beta-cholestan-26-oyl-CoA (R08734, EC 5.1.99.4). Catalysed by alpha-methylacyl-CoA racemase: HPTL_0236.
* (25R)-3alpha,7alpha-Dihydroxy-5beta-cholestanoyl-CoA <=> (25S)-3alpha,7alpha-Dihydroxy-5beta-cholestanoyl-CoA (R08739, EC 5.1.99.4). Catalysed by alpha-methylacyl-CoA racemase: HPTL_0236.
* 3-Oxopropanoate <=> 3-Hydroxypropanoate. 3-Hydroxypropanoate + NADP+ <=> 3-Oxopropanoate + NADPH + H+ (R09289, EC 1.1.1.-). Catalysed by 3-hydroxypropanoate dehydrogenase: HPTL_0600.
* 3-Hydroxypropionyl-CoA <=> Propenoyl-CoA. 3-Hydroxypropionyl-CoA <=> Propenoyl-CoA + H2O (R03045, EC 4.2.1.17). Catalysed by enoyl-CoA hydratase: HPTL_1333.
* Propenoyl-CoA <=> Propanoyl-CoA. Propanoyl-CoA + NADP+ <=> Propenoyl-CoA + NADPH + H+ (R00919, EC 1.3.1.-). Catalysed by acrylyl-CoA reductase (NADPH): HPTL_0445.
* 3-Oxo-OPC8-CoA <=> OPC6-CoA. OPC6-CoA + Acetyl-CoA <=> CoA + 3-Oxo-OPC8-CoA (R07891, EC 2.3.1.16). Catalysed by acetyl-CoA acyltransferase: HPTL_0999.
* 3-Oxo-OPC6-CoA <=> OPC4-CoA. OPC4-CoA + Acetyl-CoA <=> CoA + 3-Oxo-OPC6-CoA (R07895, EC 2.3.1.16). Catalysed by acetyl-CoA acyltransferase: HPTL_0999.
* 3-Oxo-OPC4-CoA <=> (+)-7-Isojasmonic acid CoA. (+)-7-Isojasmonic acid CoA + Acetyl-CoA <=> CoA + 3-Oxo-OPC4-CoA (R07899, EC 2.3.1.16). Catalysed by acetyl-CoA acyltransferase: HPTL_0999.
* Acetoacetyl-CoA <=> (R)-3-Hydroxybutanoyl-CoA. (R)-3-Hydroxybutanoyl-CoA + NADP+ <=> Acetoacetyl-CoA + NADPH + H+ (R01977, EC 1.1.1.36). Catalysed by acetoacetyl-CoA reductase: phaB2 (HPTL_1374), phaB1 (HPTL_1375).
* (R)-3-Hydroxybutanoyl-CoA <=> Crotonoyl-CoA. (R)-3-Hydroxybutanoyl-CoA <=> Crotonoyl-CoA + H2O (R03027, EC 4.2.1.55). Catalysed by 3-hydroxybutyryl-CoA dehydratase: HPTL_0565.
* 2-Oxoglutarate <=> L-Glutamate. L-Glutamate + NADP+ + H2O <=> 2-Oxoglutarate + Ammonia + NADPH + H+ (R00248, EC 1.4.1.13). Catalysed by glutamate synthase (NADPH) large chain: HPTL_1827; glutamate synthase (NADPH) small chain: HPTL_1826.
* 5'-Methylthioadenosine <=> S-Methyl-5-thio-D-ribose 1-phosphate. 5'-Methylthioadenosine + Orthophosphate <=> Adenine + S-Methyl-5-thio-D-ribose 1-phosphate (R01402, EC 2.4.2.28). Catalysed by purine-nucleoside/S-methyl-5'-thioadenosine phosphorylase / adenosine deaminase: HPTL_1377.
* S-Methyl-5-thio-D-ribose 1-phosphate <=> S-Methyl-5-thio-D-ribulose 1-phosphate (R04420, EC 5.3.1.23). Catalysed by methylthioribose-1-phosphate isomerase: HPTL_1878.
* 4-Methylthio-2-oxobutanoic acid <=> L-Methionine. 4-Methylthio-2-oxobutanoic acid + L-Glutamate <=> L-Methionine + 2-Oxoglutarate (R07396, EC 2.6.1.57). Catalysed by aromatic-amino-acid transaminase: HPTL_0337.
* 5-Oxopentanoate <=> Glutarate. 5-Oxopentanoate + NAD+ + H2O <=> Glutarate + NADH + H+ (R02401, EC 1.2.1.20). Catalysed by succinate-semialdehyde dehydrogenase / glutarate-semialdehyde dehydrogenase: HPTL_0898.
* Glutarate <=> Glutaryl-CoA. Glutarate + Succinyl-CoA <=> Glutaryl-CoA + Succinate (R13035, EC 2.8.3.-). Catalysed by glutaryl-CoA transferase: HPTL_1857.
* Glutaryl-CoA <=> Crotonoyl-CoA. Glutaryl-CoA + Electron-transferring flavoprotein <=> Crotonoyl-CoA + Reduced electron-transferring flavoprotein + CO2 (R02488, EC 1.3.8.6). Catalysed by glutaryl-CoA dehydrogenase: HPTL_1853.
* alpha-D-Glucose 6-phosphate <=> beta-D-Glucose 6-phosphate (R02739, EC 5.1.3.15, 5.3.1.9). Catalysed by glucose-6-phosphate 1-epimerase: HPTL_0896; glucose-6-phosphate isomerase: pgi.
* D-Ribulose 1,5-bisphosphate <=> 2-Phosphoglycolate + 3-Phospho-D-glycerate. D-Ribulose 1,5-bisphosphate + Oxygen <=> 3-Phospho-D-glycerate + 2-Phosphoglycolate (R03140, EC 4.1.1.39). Catalysed by ribulose-bisphosphate carboxylase large chain: cbbL; ribulose-bisphosphate carboxylase small chain: cbbS.
* 2-Phosphoglycolate <=> Glycolate. 2-Phosphoglycolate + H2O <=> Glycolate + Orthophosphate (R01334, EC 3.1.3.18). Catalysed by phosphoglycolate phosphatase: HPTL_0690.
* Glycolate + Oxygen <=> Glyoxylate + Hydrogen peroxide (R00475, EC 1.1.3.15). Catalysed by glycolate dehydrogenase FAD-linked subunit: HPTL_0199; glycolate dehydrogenase FAD-binding subunit: HPTL_0200; glycolate dehydrogenase iron-sulfur subunit: HPTL_0201.
* Hydroxypyruvate <=> D-Glycerate. D-Glycerate + NADP+ <=> Hydroxypyruvate + NADPH + H+ (R01392, EC 1.1.1.79, 1.1.1.81). Catalysed by glyoxylate/hydroxypyruvate/2-ketogluconate reductase: HPTL_0848.
* Glycine <=> Ammonia. Glycine + Tetrahydrofolate + NAD+ <=> 5,10-Methylenetetrahydrofolate + Ammonia + CO2 + NADH + H+ (R01221, EC 1.4.1.27). Catalysed by dihydrolipoyl dehydrogenase: HPTL_0586, HPTL_1129, HPTL_1370; glycine cleavage system H protein: HPTL_1132.
* D-Ribulose 1-phosphate <=> Glycerone phosphate. D-Ribulose 1-phosphate <=> Glycerone phosphate + Glycolaldehyde (R12696, EC 4.1.2.17). Catalysed by L-fuculose-phosphate aldolase: HPTL_0523.
* 1,4-Dihydroxy-2-naphthoate + all-trans-Polyprenyl diphosphate <=> Demethylmenaquinol. all-trans-Polyprenyl diphosphate + 1,4-Dihydroxy-2-naphthoate <=> Demethylmenaquinol + Diphosphate + CO2 (R10757, EC 2.5.1.74). Catalysed by 1,4-dihydroxy-2-naphthoate polyprenyltransferase: HPTL_0216.
* Demethylmenaquinol <=> Menaquinol. Demethylmenaquinol + S-Adenosyl-L-methionine <=> Menaquinol + S-Adenosyl-L-homocysteine (R09736, EC 2.1.1.163). Catalysed by demethylmenaquinone methyltransferase / 2-methoxy-6-polyprenyl-1,4-benzoquinol methylase: ubiE.
* 2-Polyprenylphenol <=> 2-Polyprenyl-6-hydroxyphenol. 2-Polyprenylphenol + NADPH + H+ + Oxygen <=> 2-Polyprenyl-6-hydroxyphenol + NADP+ + H2O (R08768, EC 1.14.13.240). Catalysed by 2-polyprenylphenol 6-hydroxylase: HPTL_1595.
* trans-Cinnamate <=> cis-3-(3-Carboxyethenyl)-3,5-cyclohexadiene-1,2-diol. trans-Cinnamate + Oxygen + NADH + H+ <=> cis-3-(3-Carboxyethenyl)-3,5-cyclohexadiene-1,2-diol + NAD+ (R06783, EC 1.14.12.19). Catalysed by 3-phenylpropionate/trans-cinnamate dioxygenase ferredoxin component: HPTL_1060.
* trans-3-Hydroxycinnamate <=> trans-2,3-Dihydroxycinnamate. trans-3-Hydroxycinnamate + Oxygen + NADH + H+ <=> trans-2,3-Dihydroxycinnamate + H2O + NAD+ (R06787, EC 1.14.13.127). Catalysed by 3-(3-hydroxy-phenyl)propionate hydroxylase: HPTL_0481.
* Coproporphyrin III <=> Fe-coproporphyrin III. Fe-coproporphyrin III + 2 H+ <=> Coproporphyrin III + Fe2+ (R11329, EC 4.99.1.9). Catalysed by protoporphyrin/coproporphyrin ferrochelatase: hemH.
* Pyruvate <=> L-Alanine. L-Alanine + 2-Oxoglutarate <=> Pyruvate + L-Glutamate (R00258, EC 2.6.1.2). Catalysed by alanine-synthesizing transaminase: HPTL_1235.
* Anthraniloyl-CoA <=> 2-Methylquinolin-4-ol. Anthraniloyl-CoA + 2 Malonyl-CoA <=> 2-Methylquinolin-4-ol + 3 CO2 + 3 CoA (R12049, EC 2.3.1.-). Catalysed by acyl carrier protein: acpP (HPTL_0349), HPTL_1278.
* Indoleglycerol phosphate <=> Indole. Indoleglycerol phosphate <=> Indole + D-Glyceraldehyde 3-phosphate (R02340, EC 4.2.1.20). Catalysed by tryptophan synthase alpha chain: trpA; tryptophan synthase beta chain: trpB; tryptophan synthase beta chain: HPTL_0548.
* Acetate <=> Acetyl-CoA. ATP + Acetate + CoA <=> AMP + Diphosphate + Acetyl-CoA (R00235, EC 6.2.1.1). Catalysed by acetyl-CoA synthetase: HPTL_1003, acs (HPTL_1619).
* 2-Aminomuconate semialdehyde <=> 2-Aminomuconate. 2-Aminomuconate semialdehyde + NAD+ + H2O <=> 2-Aminomuconate + H+ + NADH (R03889, EC 1.2.1.32). Catalysed by aminomuconate-semialdehyde/2-hydroxymuconate-6-semialdehyde dehydrogenase: HPTL_0058.
* CO2 <=> CO. CO + H2O + 2 Oxidized ferredoxin <=> CO2 + 2 Reduced ferredoxin + 2 H+ (R07157, EC 1.2.7.4). Catalysed by anaerobic carbon-monoxide dehydrogenase iron sulfur subunit: HPTL_1472.
* 5,10-Methylenetetrahydrofolate <=> 5-Methyltetrahydrofolate. 5-Methyltetrahydrofolate + NAD+ <=> 5,10-Methylenetetrahydrofolate + NADH + H+ (R07168, EC 1.5.1.54). Catalysed by methylenetetrahydrofolate reductase (NADH): metF (HPTL_1851).
* Thiamin monophosphate <=> Thiamine. Thiamin monophosphate + H2O <=> Thiamine + Orthophosphate (R02135, EC 3.1.3.100). Catalysed by ribosome biogenesis GTPase / thiamine phosphate phosphatase: HPTL_0485.
* L-Threonine <=> 2-Oxobutanoate. L-Threonine <=> 2-Oxobutanoate + Ammonia (R00996, EC 4.3.1.19). Catalysed by threonine dehydratase: HPTL_0143.
* 7,8-Dihydroneopterin 3'-triphosphate <=> 6-Pyruvoyltetrahydropterin. 7,8-Dihydroneopterin 3'-triphosphate <=> 6-Pyruvoyltetrahydropterin + Triphosphate (R04286, EC 4.2.3.12). Catalysed by 6-pyruvoyltetrahydropterin/6-carboxytetrahydropterin synthase: HPTL_0882.
* L-Serine <=> O-Acetyl-L-serine. L-Serine + Acetyl-CoA <=> O-Acetyl-L-serine + CoA (R00586, EC 2.3.1.30). Catalysed by serine O-acetyltransferase: HPTL_1051.
* (2R)-3-Sulfolactate <=> 3-Sulfopyruvate. (2R)-3-Sulfolactate + NAD+ <=> 3-Sulfopyruvate + NADH + H+ (R07136, EC 1.1.1.37). Catalysed by malate dehydrogenase: mdh.
* D-Glyceraldehyde <=> D-Glycerate. D-Glyceraldehyde + H2O + Oxidized ferredoxin <=> D-Glycerate + H+ + Reduced ferredoxin (R08571, EC 1.2.7.5). Catalysed by aldehyde:ferredoxin oxidoreductase: HPTL_1471.
* D-glycero-beta-D-manno-Heptose 1,7-bisphosphate <=> D-glycero-beta-D-manno-Heptose 1-phosphate. D-glycero-beta-D-manno-Heptose 1,7-bisphosphate + H2O <=> D-glycero-beta-D-manno-Heptose 1-phosphate + Orthophosphate (R05647, EC 3.1.3.82). Catalysed by D-glycero-D-manno-heptose 1,7-bisphosphate phosphatase: HPTL_0679.
* Propanoyl-CoA <=> Propenoyl-CoA. Electron-transferring flavoprotein + Propanoyl-CoA <=> Reduced electron-transferring flavoprotein + Propenoyl-CoA (R04432, EC 1.3.8.1). Catalysed by butyryl-CoA dehydrogenase: HPTL_0269.
* L-Serine <=> Pyruvate. L-Serine <=> Pyruvate + Ammonia (R00220, EC 4.3.1.19). Catalysed by threonine dehydratase: HPTL_0143.
* 8-Amino-7-(carboxyamino)nonanoate <=> Dethiobiotin. 8-Amino-7-(carboxyamino)nonanoate + ATP <=> Dethiobiotin + ADP + Orthophosphate (R12934, EC 6.3.3.3). Catalysed by dethiobiotin synthetase: bioD.
* CDP-4-dehydro-6-deoxy-D-glucose <=> CDP-4-dehydro-3,6-dideoxy-D-glucose. CDP-4-dehydro-3,6-dideoxy-D-glucose + NAD+ + H2O <=> CDP-4-dehydro-6-deoxy-D-glucose + NADH + H+ (R03391, EC 1.17.1.1). Catalysed by CDP-4-dehydro-6-deoxyglucose reductase, E3: HPTL_1738.
* CDP-4-dehydro-6-deoxy-D-glucose <=> CDP-4-dehydro-3,6-dideoxy-D-glucose. CDP-4-dehydro-3,6-dideoxy-D-glucose + NADP+ + H2O <=> CDP-4-dehydro-6-deoxy-D-glucose + NADPH + H+ (R03392, EC 1.17.1.1). Catalysed by CDP-4-dehydro-6-deoxyglucose reductase, E3: HPTL_1738.
* 1D-myo-Inositol 3-phosphate <=> myo-Inositol. 1D-myo-Inositol 3-phosphate + H2O <=> myo-Inositol + Orthophosphate (R01187, EC 3.1.3.25). Catalysed by myo-inositol-1(or 4)-monophosphatase: HPTL_1049.
* (S)-Malate <=> Pyruvate + CO2. (S)-Malate + NADP+ <=> Pyruvate + CO2 + NADPH + H+ (R00216, EC 1.1.1.40). Catalysed by malate dehydrogenase (oxaloacetate-decarboxylating)(NADP+): HPTL_0644, maeB (HPTL_1445).
* Sulfate <=> Adenylyl sulfate. ATP + Sulfate <=> Diphosphate + Adenylyl sulfate (R00529, EC 2.7.7.4). Catalysed by sulfate adenylyltransferase subunit 1: HPTL_0824; sulfate adenylyltransferase subunit 2: HPTL_0823.
* 3'-Phosphoadenylyl sulfate <=> Sulfite. Thioredoxin + 3'-Phosphoadenylyl sulfate <=> Thioredoxin disulfide + Sulfite + Adenosine 3',5'-bisphosphate (R02021, EC 1.8.4.8). Catalysed by phosphoadenosine phosphosulfate reductase: HPTL_0822.
* Sulfite <=> Hydrogen sulfide. Hydrogen sulfide + 3 NADP+ + 3 H2O <=> Sulfite + 3 NADPH + 3 H+ (R00858, EC 1.8.1.2). Catalysed by sulfite reductase (NADPH) hemoprotein beta-component: HPTL_0820.
* Dihydrolipoylprotein <=> Lipoylprotein. Dihydrolipoylprotein + NAD+ <=> Lipoylprotein + NADH + H+ (R03815, EC 1.8.1.4). Catalysed by dihydrolipoyl dehydrogenase: HPTL_0586, HPTL_1129, HPTL_1370.
* UDP-alpha-D-galactose <=> UDP-glucose. UDP-glucose <=> UDP-alpha-D-galactose (R00291, EC 5.1.3.2). Catalysed by UDP-glucose 4-epimerase: HPTL_0259.
* 1-Acyl-sn-glycerol 3-phosphate <=> Phosphatidate. Phosphatidate + CoA <=> 1-Acyl-sn-glycerol 3-phosphate + Acyl-CoA (R02241, EC 2.3.1.51). Catalysed by 1-acyl-sn-glycerol-3-phosphate acyltransferase: HPTL_0680, HPTL_0734.
* (S)-1-Pyrroline-5-carboxylate <=> L-Proline. L-Proline + NAD+ <=> (S)-1-Pyrroline-5-carboxylate + NADH + H+ (R01248, EC 1.5.1.2). Catalysed by pyrroline-5-carboxylate reductase: HPTL_1731.
